Path2Models BMID000000140577: Ethylbenzene degradation
Organism: Muricauda ruestringensis (strain DSM 13258 / LMG 19739 / B1)
1 reaction and 1 gene.
The model assigns no subsystems; reactions are grouped by the KEGG pathway of their KEGG reaction, so a group may be only a fragment of its pathway. Arrows are two-way because the pipeline did not curate directions.

reaction | equation | compartment | EC | gene rule | PMID
MNXR59866_i: R05506 | CoA + 3-oxo-3-phenylpropionyl-CoA <=> acetyl-CoA(4-) + benzoyl-CoA | intracellular | 2.3.1.-, 2.3.1.16 | Murru_0101 | -